EMBL GEMs Corynebacterium pseudodiphtheriticum DSM 44287: Pentose phosphate pathway
Organism: Corynebacterium pseudodiphtheriticum DSM 44287
8 reactions and 6 genes.
The model file names no subsystems; reactions are grouped by the subsystem or pathway that their identifiers have in BiGG, VMH, KEGG or MetaCyc, so a group may be only a fragment of its pathway.

1. Glucose 6-phosphate dehydrogenase (G6PDH2r), EC 1.1.1.49
   D-Glucose 6-phosphate + NADP+ ⇌ 6-phospho-D-glucono-1,5-lactone + H+ + NADPH  (cytosol)
   Genes: WP_051139152.1

2. 6-phosphogluconolactonase (PGL), EC 3.1.1.31
   6-phospho-D-glucono-1,5-lactone + H2O → 6-Phospho-D-gluconate + H+  (cytosol)
   Genes: WP_027017942.1

3. Phosphogluconate dehydrogenase (GND), EC 1.1.1.44
   6-Phospho-D-gluconate + NADP+ → CO2 + NADPH + D-Ribulose 5-phosphate  (cytosol)
   Genes: WP_027017344.1

4. Ribulose 5-phosphate 3-epimerase (RPE), EC 5.1.3.1
   D-Ribulose 5-phosphate ⇌ D-Xylulose 5-phosphate  (cytosol)
   Genes: WP_081820590.1

5. Transketolase (TKT1), EC 2.2.1.1
   Alpha-D-Ribose 5-phosphate + D-Xylulose 5-phosphate ⇌ Glyceraldehyde 3-phosphate + Sedoheptulose 7-phosphate  (cytosol)
   Genes: WP_081820591.1

6. Transaldolase (TALA), EC 2.2.1.2
   Glyceraldehyde 3-phosphate + Sedoheptulose 7-phosphate ⇌ D-Erythrose 4-phosphate + D-Fructose 6-phosphate  (cytosol)

7. Transketolase (TKT2), EC 2.2.1.1
   D-Erythrose 4-phosphate + D-Xylulose 5-phosphate ⇌ D-Fructose 6-phosphate + Glyceraldehyde 3-phosphate  (cytosol)
   Genes: WP_081820591.1

8. Ribose-5-phosphate isomerase (RPI), EC 5.3.1.6
   Alpha-D-Ribose 5-phosphate ⇌ D-Ribulose 5-phosphate  (cytosol)
   Genes: L9H78_RS02465 [WP_021353173_1]

Genes: WP_051139152.1, WP_027017344.1, WP_027017942.1, WP_081820590.1, L9H78_RS02465, WP_081820591.1